Murein Biosynthesis in an organism or community that the file does not name
Subsystem of LF_bin_3_pep (JianfengLiu1/Biohydrogen_GEMs_iMeta), a genome-scale metabolic model of an organism or community that the file does not name. It holds 3 reactions and 2 genes.
The model file names no subsystems; reactions are grouped by the subsystem or pathway that their identifiers have in BiGG, VMH, KEGG or MetaCyc, so a group may be only a fragment of its pathway.

1. Murein D,D-carboxypeptidase (murein5p3p) (periplasm), EC 3.4.16.4
   H2O + Two linked disacharide pentapeptide and tripeptide murein units (uncrosslinked, middle of chain) -> D-Alanine + Two linked disacharide tetrapeptide and tripeptide murein units (uncrosslinked, middle of chain)  (periplasm)

2. Murein polymerizing transglycosylase
   2 Undecaprenyl-diphospho-N-acetylmuramoyl-(N-acetylglucosamine)-L-ala-D-glu-meso-2,6-diaminopimeloyl-D-ala-D-ala [cytosol] -> 2 H+ [cytosol] + Two linked disacharide pentapeptide murein units (uncrosslinked, middle of chain) [periplasm] + 2 Undecaprenyl diphosphate [cytosol]
   Genes: LF_bin_3_GM001324 or LF_bin_3_GM001527

3. Murein crosslinking transpeptidase 1B:(A2pm->A2pm) (periplasm)
   Two linked disacharide pentapeptide murein units (uncrosslinked, middle of chain) -> D-Alanyl-D-alanine + Two disacharide linked murein units, pentapeptide corsslinked tripeptide (A2pm->A2pm) (middle of chain)  (periplasm)

Genes: LF_bin_3_GM001324, LF_bin_3_GM001527